Nitrogen metabolism in Edwardsiella tarda FL6-60
Subsystem of AGORA 1.03 Edwardsiella tarda FL6-60, a genome-scale metabolic model of Edwardsiella tarda FL6-60. It holds 6 reactions and 10 genes.

reaction | equation | compartment | EC | gene rule | PMID
NO3rPmq: Respiratory nitrate reductase, periplasmic (Menaquinol) | Menaquinol 8 [cytosol] + Nitrate [extracellular space] -> Water [extracellular space] + Menaquinone 8 [cytosol] + Nitrite [extracellular space] | several | - | - | -
NO2rPmq: Ammonia-forming cytochrome c nitrite reductase, periplasmic (Menaquinol) | 2 proton [extracellular space] + 3 Menaquinol 8 [cytosol] + Nitrite [extracellular space] -> 2 Water [extracellular space] + 3 Menaquinone 8 [cytosol] + Ammonium [extracellular space] | several | - | - | -
NODOx: nitric oxide dioxygenase | Nicotinamide adenine dinucleotide - reduced + 2 Nitric oxide + 2 O2 -> proton + Nicotinamide adenine dinucleotide + 2 Nitrate | cytosol | 1.14.12.17 | 6666666.59001.peg.2671 | -
NO3R1: Nitrate reductase (Ubiquinol-8) | 2 proton [cytosol] + Nitrate [cytosol] + Ubiquinol-8 [cytosol] -> Water [cytosol] + 2 proton [extracellular space] + Nitrite [cytosol] + Ubiquinone-8 [cytosol] | several | - | (6666666.59001.peg.219 and 6666666.59001.peg.216 and 6666666.59001.peg.218 and 6666666.59001.peg.217) or 6666666.59001.peg.1073 or (6666666.59001.peg.1077 and 6666666.59001.peg.1074 and 6666666.59001.peg.1075 and 6666666.59001.peg.1076) | -
NO3R2: Nitrate reductase (Menaquinol-8) | 2 proton [cytosol] + Menaquinol 8 [cytosol] + Nitrate [cytosol] -> Water [cytosol] + 2 proton [extracellular space] + Menaquinone 8 [cytosol] + Nitrite [cytosol] | several | - | (6666666.59001.peg.219 and 6666666.59001.peg.216 and 6666666.59001.peg.218 and 6666666.59001.peg.217) or 6666666.59001.peg.1073 | -
NODOy: nitric oxide dioxygenase | Nicotinamide adenine dinucleotide phosphate - reduced + 2 Nitric oxide + 2 O2 -> proton + Nicotinamide adenine dinucleotide phosphate + 2 Nitrate | cytosol | 1.14.12.17 | 6666666.59001.peg.2671 | -